Organism: Saccharomyces cerevisiae
Category: Metabolite Pathway / Metabolic

Description
The biosynthesis of cardiolipin (CL) begins in the endoplasmic reticulum. Glycerone phosphate interacts with an NADPH resulting in the release of NADP and glycerol 3-phosphate. Glycerol 3-phosphate reacts with glycerol-3-phosphate O-acyltransferase resulting in the release of 1-acyl-sn-glycerol 3-phosphate (lysophosphatidic acid or LysoPA). The resulting compound reacts with an acyl-CoA via lysophosphatidate acyltransferase, resulting in the release of a phosphatidic acid (PA or 1,2-diacyl-sn-glycerol 3-phosphate). Phosphatidic acid is transported to the mitochondrial outer membrane. Once in, it gets transported into the mitochondrial inner membrane. The phosphatidic acid reacts with cytidine triphosphate through a phosphatidate cytidyltransferase resulting in the release of a CDP-diacylglycerol (CDP-DG). The resulting compound reacts with a glycerol 3-phosphate through a CDP-diacylglycerol-glycerol-3-phosphate 3-phosphatidyltransferase resulting in the release of cytidine monophosphate and phosphatidylglycerophosphate (PGP). PGP reacts with phosphatidylglycerophosphatase GEP4 resulting in the release of phosphatidylglycerol (PG). PG reacts with a CDP-DG through a cardiolipin synthase resulting in the release of CL and cytidine monophosphate. Cardiolipin remodelling begins with the removal of an acyl chain to form 1-monolysocardiolipin (1-MLCL) via the lipase Cld1p. This is followed by the enzyme Taz1p transferring an acyl chain from a phospholipid (e.g. phosphatidylcholine) to reform cardiolipin.

Steps
1. Hydrogen Ion + Glycerone phosphate + NADPH => NADP + Glycerol 3-phosphate
2. (2E)-Hexadecenoyl-CoA + Glycerol 3-phosphate => Coenzyme A + 1-palmitoylglycerol 3-phosphate; enzyme: Glycerol-3-phosphate O-acyltransferase (GPT2, SCT1)
3. Palmityl-CoA + 1-palmitoylglycerol 3-phosphate => Coenzyme A + PA(14:1(9Z)/14:1(11Z)); enzyme: oleoyl-CoA: lysophosphatidate acyltransferase (LOA1, ALE1, TGL4, SLC1, TGL5)
4. Transport: PA(14:1(9Z)/14:1(11Z)) [Endoplasmic Reticulum] => PA(14:1(9Z)/14:1(11Z)) [Mitochondrial Outer Membrane]; transporter: ERMES COMPLEX (MMM1, MDM12, MDM10, MDM34)
5. Transport: PA(14:1(9Z)/14:1(11Z)) [Mitochondrial Outer Membrane] => PA(14:1(9Z)/14:1(11Z)) [Inner Membrane]; transporter: Ups1/Mdm35p heterodimer (UPS1, MDM35)
6. Cytidine triphosphate + Hydrogen Ion + PA(14:1(9Z)/14:1(11Z)) => CDP-DG(14:1(9Z)/14:1(11Z)) + Pyrophosphate; enzyme: Phosphatidate cytidylyltransferase (CDS1, TAM41); EC 2.7.7.41
7. CDP-DG(14:1(9Z)/14:1(11Z)) + Glycerol 3-phosphate => Cytidine monophosphate + PGP(16:0/16:0) + Hydrogen Ion; enzyme: CDP-diacylglycerol--glycerol-3-phosphate 3-phosphatidyltransferase (PGS1); EC 2.7.8.5
8. Water + PGP(16:0/16:0) => PG(16:0/16:0) + Phosphate; enzyme: Phosphatidylglycerophosphatase GEP4, mitochondrial (GEP4); EC 3.1.3.27
9. PG(16:0/16:0) + CDP-DG(16:0/18:0) => Cytidine monophosphate + Hydrogen Ion + CL(14:1(9Z)/14:1(11Z)/16:0/18:0); enzyme: Cardiolipin synthase (CMP-forming) (CRD1); EC 2.7.8.41
10. CL(14:1(9Z)/14:1(11Z)/16:0/18:0) => CL(14:1(9Z)/14:1(11Z)/16:0/18:0) (the change is not specified)
11. CL(14:1(9Z)/14:1(11Z)/16:0/18:0) => 1-MLCL(0:0/16:0/16:0/16:0); enzyme: lipase Cldp1 (CENPK1137D_3078)
12. 1-MLCL(0:0/16:0/16:0/16:0) => 2-MLCL(16:0/16:0/16:0/0:0)
13. 2-MLCL(16:0/16:0/16:0/0:0) => 2-MLCL(16:0/16:0/16:0/0:0) (the change is not specified)
14. 2-MLCL(16:0/16:0/16:0/0:0) => CL(14:1(9Z)/14:1(11Z)/16:0/18:0); enzyme: transacylase Taz1p (CENPK1137D_1833)

Proteins
Glycerol-3-phosphate O-acyltransferase 2 (GPT2, P36148); Glycerol-3-phosphate O-acyltransferase 1 (SCT1, P32784); acyl-CoA:lyso-phospholipid acyltransferase (ALE1, Q08548); Probable 1-acyl-sn-glycerol-3-phosphate acyltransferase (SLC1, P33333); Lipase 4 (TGL4, P36165); Lysophosphatidic acid:oleoyl-CoA acyltransferase 1 (LOA1, Q06508); Lipase 5 (TGL5, Q12043); CDP-diacylglycerol--glycerol-3-phosphate 3-phosphatidyltransferase (PGS1, P25578); Phosphatidate cytidylyltransferase, mitochondrial (TAM41, P53230); Phosphatidylglycerophosphatase GEP4, mitochondrial (GEP4, P38812); Protein UPS1, mitochondrial (UPS1, Q05776); Mitochondrial distribution and morphology protein 34 (MDM34, P53083); Phosphatidate cytidylyltransferase (CDS1, P38221); Mitochondrial distribution and morphology protein 35 (MDM35, O60200); Maintenance of mitochondrial morphology protein 1 (MMM1, P41800); Mitochondrial distribution and morphology protein 10 (MDM10, P18409); Mitochondrial distribution and morphology protein 12 (MDM12, Q92328); Cardiolipin synthase (CMP-forming) (CRD1, Q07560); lipase Cldp1 (CENPK1137D_3078, N1P9W4); transacylase Taz1p (CENPK1137D_1833, N1NWI7)

Metabolites
(2E)-Hexadecenoyl-CoA; 1-MLCL(0:0/16:0/16:0/16:0); 1-palmitoylglycerol 3-phosphate; 2-MLCL(16:0/16:0/16:0/0:0); CDP-DG(14:1(9Z)/14:1(11Z)); CDP-DG(16:0/18:0); CL(14:1(9Z)/14:1(11Z)/16:0/18:0); Coenzyme A; Cytidine monophosphate; Cytidine triphosphate; Glycerol 3-phosphate; Glycerone phosphate; Hydrogen Ion; NADP; NADPH; PA(14:1(9Z)/14:1(11Z)); PG(16:0/16:0); PGP(16:0/16:0); Palmityl-CoA; Phosphate; Pyrophosphate; Water

References
PMID 8196651, PMID 7961476, PMID 15210723, PMID 7476212, PMID 8789261, PMID 9169874, PMID 11544256, PMID 8196765, PMID 24374639, PMID 7608137, PMID 1332308, PMID 8972579, PMID 8203164

Pathway: Cardiolipin Biosynthesis CL(14:1(9Z)/14:1(11Z)/16:0/18:0) (SMP0009552, PW010410)